Glycolysis/gluconeogenesis in Escherichia coli KTE116
Subsystem of AGORA2 Escherichia coli KTE116, a genome-scale metabolic model of Escherichia coli KTE116, version 2.01. It holds 36 reactions and 67 genes.

1. 6-phospho-beta-glucosidase, EC 3.2.1.86
   H2O + Salicin 6-phosphate -> 2-(Hydroxymethyl)phenol + D-Glucose 6-phosphate  (cytosol)
   Genes: WP_000110331.1 or WP_001513393.1 or A1Y3_RS05305 or WP_000078760.1
   MetaNetX MNXR68225

2. alpha-D-Glucose 6-phosphate ketol-isomerase, EC 5.3.1.9
   D-Glucose 6-phosphate <-> beta-D-glucose 6-phosphate  (cytosol)
   Genes: WP_000789993.1 or A1Y3_RS23145
   MetaNetX MNXR69084

3. beta-D-Glucose 6-phosphate ketol-isomerase, EC 5.3.1.9
   beta-D-glucose 6-phosphate <-> D-Fructose 6-phosphate  (cytosol)
   Genes: A1Y3_RS23145 or WP_000789993.1
   MetaNetX MNXR82946

4. Phosphofructokinase, EC 2.7.1.11
   ATP + D-Fructose 6-phosphate -> ADP + D-Fructose 1,6-bisphosphate + H+  (cytosol)
   Genes: 1182708.3.235_22.peg or 1182708.3.2784_23.peg
   MetaNetX MNXR102507

5. Fructose-Bisphosphate Aldolase, EC 4.1.2.13
   D-Fructose 1,6-bisphosphate <-> Dihydroxyacetone phosphate + Glyceraldehyde 3-phosphate  (cytosol)
   Genes: 1182708.3.3202_4.peg or 1182708.3.4142_5.peg or 1182708.3.4820_5.peg
   Rhea 14732; KEGG R01068; MetaNetX MNXR99459

6. Triose-Phosphate Isomerase, EC 5.3.1.1
   Dihydroxyacetone phosphate <-> Glyceraldehyde 3-phosphate  (cytosol)
   Genes: 1182708.3.238_45.peg
   KEGG R01015; MetaNetX MNXR104918

7. Glyceraldehyde-3-Phosphate Dehydrogenase, EC 1.2.1.12, 1.2.1.59
   Glyceraldehyde 3-phosphate + NAD+ + phosphate <-> 3-Phospho-D-glyceroyl phosphate + H+ + NADH  (cytosol)
   Genes: 1182708.3.2436_11.peg
   Rhea 10303; KEGG R01061; MetaNetX MNXR100040

8. Acylphosphatase, EC 3.6.1.7
   3-Phospho-D-glyceroyl phosphate + H2O -> 3-Phospho-D-glycerate + H+ + phosphate  (cytosol)
   Genes: A1Y3_RS15765
   KEGG R01515; MetaNetX MNXR95410

9. Phosphoglycerate Kinase, EC 2.7.2.3
   3-Phospho-D-glycerate + ATP <-> 3-Phospho-D-glyceroyl phosphate + ADP  (cytosol)
   Genes: 1182708.3.4143_30.peg
   Rhea 14804; KEGG R01512; MetaNetX MNXR102538

10. Diphosphoglyceromutase, EC 5.4.2.4
   3-Phospho-D-glyceroyl phosphate <-> 2,3-bisphosphonato-D-glycerate(5-) + H+  (cytosol)
   Genes: A1Y3_RS09960 or WP_001027885.1 or A1Y3_RS09910
   MetaNetX MNXR97765

11. Phosphoglycerate Mutase, EC 5.4.2.1, 5.4.2.11, 5.4.2.12
   D-Glycerate 2-phosphate <-> 3-Phospho-D-glycerate  (cytosol)
   Genes: 1182708.3.1640_33.peg or 1182708.3.776_33.peg
   Rhea 15904; KEGG R01518; MetaNetX MNXR102547

12. Fructose-Bisphosphatase, EC 3.1.3.11
   D-Fructose 1,6-bisphosphate + H2O -> D-Fructose 6-phosphate + phosphate  (cytosol)
   Genes: 1182708.3.244_10.peg or 1182708.3.4152_10.peg or 1182708.3.555_8.peg
   MetaNetX MNXR99465

13. Glucose-6-Phosphate Isomerase, EC 5.3.1.9
   D-Glucose 6-phosphate <-> D-Fructose 6-phosphate  (cytosol)
   Genes: 1182708.3.345_27.peg or 1182708.3.3836_27.peg
   MetaNetX MNXR102535

14. Phosphoglucomutase, EC 5.4.2.2, 5.4.2.5, 5.4.2.8
   D-Glucose 1-phosphate <-> D-Glucose 6-phosphate  (cytosol)
   Genes: WP_001295675.1 or A1Y3_RS17430
   KEGG R08639; MetaNetX MNXR102548

15. Salicin 6 phosphate glucohydrolase, EC 3.2.1.86
   H2O + Salicin 6-phosphate -> 2-(Hydroxymethyl)phenol + beta-D-glucose 6-phosphate  (cytosol)
   Genes: A1Y3_RS06280 or (WP_000078760.1 or A1Y3_RS05305 or WP_000110331.1 or WP_001513393.1) or (WP_000110331.1 or WP_001513393.1 or A1Y3_RS05305 or WP_000078760.1)
   MetaNetX MNXR54928

16. Arbutin 6-phosphate glucohydrolase, EC 3.2.1.86
   Arbutin 6-phosphate + H2O -> D-Glucose 6-phosphate + Hydroquinone  (cytosol)
   Genes: WP_000110331.1 or WP_001513393.1 or A1Y3_RS05305 or WP_000078760.1
   MetaNetX MNXR80352

17. Arbutin 6-phosphate glucohydrolase, EC 3.2.1.86
   Arbutin 6-phosphate + H2O -> beta-D-glucose 6-phosphate + Hydroquinone  (cytosol)
   Genes: A1Y3_RS06280 or (A1Y3_RS05305 or WP_000078760.1 or WP_000110331.1 or WP_001513393.1) or (A1Y3_RS05305 or WP_000078760.1 or WP_000110331.1 or WP_001513393.1)
   MetaNetX MNXR79708

18. alcohol dehydrogenase (ethanol), EC 1.1.1.1, 1.1.1.71
   Ethanol + NAD+ <-> Acetaldehyde + H+ + NADH  (cytosol)
   Genes: (A1Y3_RS21975 or WP_001362455.1 or A1Y3_RS13045 or WP_000645191.1 or A1Y3_RS01405 or A1Y3_RS19365 or WP_001058802.1 or A1Y3_RS13945) or (A1Y3_RS21975 or A1Y3_RS13045 or WP_000645191.1 or A1Y3_RS19365 or A1Y3_RS01405 or A1Y3_RS13945 or WP_001058802.1 or WP_001362455.1)
   Rhea 25293; KEGG R00754; MetaNetX MNXR95725

19. Aldehyde Dehydrogenase (Acetaldehyde, NAD), EC 1.2.1.3, 1.2.1.5
   Acetaldehyde + H2O + NAD+ -> Acetate + 2 H+ + NADH  (cytosol)
   Genes: WP_001075682.1 or WP_001309845.1 or WP_001065562.1 or WP_000115926.1 or WP_000153502.1
   Rhea 25297; KEGG R00710; MetaNetX MNXR95749

20. Acetyl Coenzyme A Synthetase, EC 6.2.1.1
   Acetate + ATP + CoA -> Acetyl-CoA + AMP + Diphosphate  (cytosol)
   Genes: WP_000078200.1 or A1Y3_RS22925
   Rhea 23179; KEGG R00235; MetaNetX MNXR95413

21. pyruvate dehydrogenase (dihydrolipoamide) reversible, EC 2.3.1.12
   S-Acetyldihydrolipoamide + CoA <-> Acetyl-CoA + dihydrolipoamide  (cytosol)
   Genes: A1Y3_RS20605
   MetaNetX MNXR55828

22. pyruvate dehydrogenase (dihydrolipoamide dehydrogenase), EC 1.8.1.4
   dihydrolipoamide + NAD+ -> H+ + lipoamide + NADH  (cytosol)
   Genes: A1Y3_RS20600 or A1Y3_RS20600 or A1Y3_RS19485
   MetaNetX MNXR55548

23. aldehyde dehydrogenase D glyceraldehyde NAD
   D-Glyceraldehyde + H2O + NAD+ -> D-glycerate + 2 H+ + NADH  (cytosol)
   Genes: WP_001065562.1 or WP_001309845.1 or WP_001075682.1 or WP_000153502.1 or WP_000115926.1

24. 6-phospho-beta-glucosidase, EC 3.2.1.86
   6-Phospho-beta-D-glucosyl-(1,4)-D-glucose + H2O -> D-Glucose 6-phosphate + D-glucose  (cytosol)
   Genes: (WP_000078760.1 or A1Y3_RS05305 or WP_000110331.1 or WP_001513393.1) or (WP_001513393.1 or WP_000110331.1 or WP_000078760.1 or A1Y3_RS05305)
   MetaNetX MNXR93692

25. aldose 1-epimerase (glucose), reversible, EC 5.1.3.3
   beta D-glucose <-> D-glucose  (cytosol)
   Genes: (WP_001167544.1 or A1Y3_RS17115) or A1Y3_RS17100
   MetaNetX MNXR93728

26. Hexokinase (D-Glucose:ATP), EC 2.7.1.1, 2.7.1.2
   ATP + D-glucose -> ADP + D-Glucose 6-phosphate + H+  (cytosol)
   Genes: A1Y3_RS08290 or WP_000170346.1
   Rhea 17828; KEGG R00299; MetaNetX MNXR100612

27. Enolase, EC 4.2.1.11
   D-Glycerate 2-phosphate <-> H2O + Phosphoenolpyruvate  (cytosol)
   Genes: 1182708.3.3978_3.peg
   Rhea 10167; KEGG R00658; MetaNetX MNXR97932

28. Pyruvate Kinase, EC 2.7.1.40
   ADP + H+ + Phosphoenolpyruvate -> ATP + Pyruvate  (cytosol)
   Genes: 1182708.3.2737_36.peg or 1182708.3.2924_36.peg
   Rhea 18160; KEGG R00200; MetaNetX MNXR103371

29. L-Lactate Dehydrogenase, EC 1.1.1.27
   L-lactate + NAD+ <-> H+ + NADH + Pyruvate  (cytosol)
   Genes: A1Y3_RS01325 or A1Y3_RS01325
   Rhea 23447; KEGG R00703; MetaNetX MNXR101040

30. phosphoenolpyruvate synthase, EC 2.7.9.2
   ATP + H2O + Pyruvate -> AMP + 2 H+ + Phosphoenolpyruvate + phosphate  (cytosol)
   Genes: WP_000069361.1 or A1Y3_RS11795
   MetaNetX MNXR4414

31. fructose-1-phosphate kinase, EC 2.7.1.56
   ATP + D-Fructose 1-phosphate -> ADP + D-Fructose 1,6-bisphosphate + H+  (cytosol)
   Genes: ((WP_000091263.1 or A1Y3_RS09320) and unknown gene) or (WP_000053399.1 or A1Y3_RS17110)
   MetaNetX MNXR2301

32. Glucose-1-phosphatase, irreversible
   D-Glucose 1-phosphate + H2O -> D-glucose + phosphate  (cytosol)
   Genes: A1Y3_RS15625

33. glucose-1-phosphate adenylyltransferase, EC 2.7.7.27
   ATP + D-Glucose 1-phosphate + H+ -> ADP alpha-D-glucoside(2-) + Diphosphate  (cytosol)
   Genes: (A1Y3_RS02415 or WP_000253975.1) and unknown gene
   MetaNetX MNXR33815

34. ATPD-glucose 6-phosphotransferase, EC 2.7.1.1
   ATP + beta D-glucose -> ADP + beta-D-glucose 6-phosphate + H+  (cytosol)
   Genes: A1Y3_RS08290 or WP_000170346.1
   MetaNetX MNXR5673

35. 3-Phospho-D-erythronate hydro-lyase
   3-Phospho-D-erythronate <-> H2O + Phosphoenol-4-deoxy-3-tetrulosonate  (cytosol)
   Genes: A1Y3_RS08845 or WP_001255627.1

36. Phosphofructokinase, EC 2.7.1.11
   ATP + D-Tagatose 6-phosphate -> ADP + H+ + D-Tagatose 1,6-biphosphate  (cytosol)
   Genes: (unknown gene and (A1Y3_RS09320 or WP_000091263.1)) or A1Y3_RS23730 or (A1Y3_RS17110 or WP_000053399.1)
   MetaNetX MNXR4173